One subsystem of Lactobacillus_delbrueckii_subsp_bulgaricus_ATCC_BAA_365 (opencobra/cobratoolbox), a genome-scale metabolic model of Lactobacillus delbrueckii: 8 reactions and 5 genes.

1. Acetyl-L,L-diaminopimelate aminotransferase
   2-Oxoglutarate + N6-Acetyl-LL-2,6-diaminoheptanedioate <=> N Acetyl L 2 amino 6 oxopimelate + L-glutamate(1-)  (cytosol)
   Genes: 321956.5.peg.1016 or 321956.5.peg.350

2. 6-Amino-2-oxohexanoate cyclation
   6-amino-2-oxohexanoic acid <=> 1-piperideine-2-carboxylate + Water  (cytosol)

3. N-acetyl-L,L-diaminopimelate deacetylase, EC 3.5.1.47
   Water + N6-Acetyl-LL-2,6-diaminoheptanedioate <=> LL-2,6-Diaminoheptanedioate + acetate  (cytosol)
   Genes: 321956.5.peg.833 or 321956.5.peg.900

4. diaminopimelate decarboxylase, EC 4.1.1.20
   meso-2,6-Diaminoheptanedioate + proton => carbon dioxide + L-lysinium(1+)  (cytosol)
   Genes: 321956.5.peg.1017

5. dihydrodipicolinate synthase
   L-Aspartate 4-semialdehyde + pyruvate => 2,3-Dihydrodipicolinate + 2 Water + proton  (cytosol)

6. dihydrodipicolinate reductase (NADPH), EC 1.3.1.26
   2,3-Dihydrodipicolinate + proton + Nicotinamide adenine dinucleotide phosphate - reduced => Nicotinamide adenine dinucleotide phosphate + 2,3,4,5-Tetrahydrodipicolinate  (cytosol)

7. 2,3,4,5-Tetrahydrodipicolinate conversion to L-2-Amino-6-oxopimelate (spontaneous)
   Water + proton + 2,3,4,5-Tetrahydrodipicolinate => L-2-Amino-6-oxopimelate  (cytosol)

8. L-2-Amino-6-oxopimelate conversion to 2,3,4,5-Tetrahydrodipicolinate (spontaneous)
   L-2-Amino-6-oxopimelate => Water + proton + 2,3,4,5-Tetrahydrodipicolinate  (cytosol)

Subsystem: Lysine metabolism